Cardiolipin Biosynthesis CL(20:4(5Z,8Z,11Z,14Z)/20:2(11Z,14Z)/20:2(11Z,14Z)/18:1(9Z)) (SMP0247078)

Organism: Homo sapiens
Category: Metabolite Pathway / Metabolic

Description
Cardiolipin (CL) is an important component of the inner mitochondrial membrane where it constitutes about 20% of the total lipid composition. It is essential for the optimal function of numerous enzymes that are involved in mitochondrial energy metabolism (Wikipedia). Cardiolipin biosynthesis occurs mainly in the mitochondria, but there also exists an alternative synthesis route for CDP-diacylglycerol that takes place in the endoplasmic reticulum. This second route may supplement this pathway. All membrane-localized enzymes are coloured dark green in the image. First, dihydroxyacetone phosphate (or glycerone phosphate) from glycolysis is used by the cytosolic enzyme glycerol-3-phosphate dehydrogenase [NAD(+)] to synthesize sn-glycerol 3-phosphate. Second, the mitochondrial outer membrane enzyme glycerol-3-phosphate acyltransferase esterifies an acyl-group to the sn-1 position of sn-glycerol 3-phosphate to form 1-acyl-sn-glycerol 3-phosphate (lysophosphatidic acid or LPA). Third, the enzyme 1-acyl-sn-glycerol-3-phosphate acyltransferase converts LPA into phosphatidic acid (PA or 1,2-diacyl-sn-glycerol 3-phosphate) by esterifying an acyl-group to the sn-2 position of the glycerol backbone. PA is then transferred to the inner mitochondrial membrane to continue cardiolipin synthesis. Fourth, magnesium-dependent phosphatidate cytidylyltransferase catalyzes the conversion of PA into CDP-diacylglycerol. Fifth, CDP-diacylglycerol--glycerol-3-phosphate 3-phosphatidyltransferase synthesizes phosphatidylglycerophosphate (PGP). Sixth, phosphatidylglycerophosphatase and protein-tyrosine phosphatase dephosphorylates PGP to form phosphatidylglycerol (PG). Last, cardiolipin synthase catalyzes the synthesis of cardiolipin by transferring a phosphatidyl group from a second CDP-diacylglycerol to PG. It requires a divalent metal cation cofactor.

Reactions among these elements
1. Dihydroxyacetone phosphate + NADH => Glycerol 3-phosphate + NAD; catalysed by Glycerol-3-phosphate dehydrogenase [NAD(+)], cytoplasmic (GPD1)
2. Arachidonyl-CoA + Glycerol 3-phosphate => Coenzyme A + LysoPA(20:4(5Z,8Z,11Z,14Z)/0:0); catalysed by Glycerol-3-phosphate acyltransferase (GPAM)
3. LysoPA(20:4(5Z,8Z,11Z,14Z)/0:0) + Eicosadienoyl-CoA => PA(20:4(5Z,8Z,11Z,14Z)/20:2(11Z,14Z)) + Coenzyme A; catalysed by 1-Acyl-sn-glycerol-3-phosphate acyltransferase epsilon (AGPAT5)
4. Cytidine triphosphate + PA(20:4(5Z,8Z,11Z,14Z)/20:2(11Z,14Z)) => Pyrophosphate + CDP-DG(20:4(5Z,8Z,11Z,14Z)/20:2(11Z,14Z)); catalysed by Phosphatidate cytidylyltransferase 2 (CDS2)
5. CDP-DG(20:4(5Z,8Z,11Z,14Z)/20:2(11Z,14Z)) + Glycerol 3-phosphate => PGP(20:4(5Z,8Z,11Z,14Z)/20:2(11Z,14Z)) + Cytidine monophosphate; catalysed by CDP-diacylglycerol--glycerol-3-phosphate 3-phosphatidyltransferase, mitochondrial (PGS1)

Proteins
Glycerol-3-phosphate dehydrogenase [NAD(+)], cytoplasmic (GPD1, P21695); 1-Acyl-sn-glycerol-3-phosphate acyltransferase epsilon (AGPAT5, Q9NUQ2); Phosphatidate cytidylyltransferase 2 (CDS2, O95674); CDP-diacylglycerol--glycerol-3-phosphate 3-phosphatidyltransferase, mitochondrial (PGS1, Q32NB8); Phosphatidylglycerophosphatase and protein-tyrosine phosphatase 1 (PTPMT1, Q8WUK0); Cardiolipin synthase (CRLS1, Q9UJA2); Glycerol-3-phosphate acyltransferase

Genes in the diagram
GPAM

Metabolites
Arachidonyl-CoA; CDP-DG(20:4(5Z,8Z,11Z,14Z)/20:2(11Z,14Z)); Coenzyme A; Cytidine monophosphate; Cytidine triphosphate; Dihydroxyacetone phosphate; Eicosadienoyl-CoA; Glycerol 3-phosphate; Hydrogen Ion; LysoPA(20:4(5Z,8Z,11Z,14Z)/0:0); NAD; NADH; PA(20:4(5Z,8Z,11Z,14Z)/20:2(11Z,14Z)); PG(16:0/16:0); PGP(20:4(5Z,8Z,11Z,14Z)/20:2(11Z,14Z)); Phosphate; Pyrophosphate; Water

References
PMID 16678169, PMID 21173190, PMID 22409430, PMID 16460752, PMID 24549054, PMID 7772607, PMID 14702039, PMID 17974005